One subsystem of blankName (saracardoso/Metabolic_Models), a genome-scale metabolic model of Homo sapiens: 32 reactions and 31 genes.

- 2 chitin-component + H2O → chitobiose in the extracellular. MAR03986, encoded by CHIT1 or CHIA. PMID 17267599. Closed in the default model.
- chitobiose + H2O → 2 N-acetylglucosamine in the lysosome. MAR03988 (EC 3.2.1.52), encoded by HEXB or HEXD or HEXA. PMID 10481922, 2423070, 6219664, 758959. Closed in the default model.
- H+ + UDP-glucuronate → CO2 + UDP-xylose in the endoplasmic reticulum. MAR04124 (EC 4.1.1.35), encoded by UXS1. PMID 11877387.
- ATP + glucosamine → ADP + glucosamine-6-phosphate + H+ in the cytosol. MAR04494 (EC 2.7.1.1), encoded by GCK or HKDC1 or HK1 or HK2 or HK3. PMID 16906315, 7061426, 7150652, 8717435. Closed in the default model.
- glucosamine-6-phosphate + H2O → fructose-6-phosphate + H+ + NH3 in the cytosol. MAR04299 (EC 3.5.99.6), encoded by GNPDA1 or GNPDA2. PMID 10481053, 12965206, 14484386, 7577655. Closed in the default model.
- fructose-6-phosphate + glutamine → glucosamine-6-phosphate + glutamate in the cytosol. MAR04300 (EC 2.6.1.16), encoded by GFPT2 or GFPT1. PMID 10806197, 1247594. Closed in the default model.
- acetyl-CoA + glucosamine-6-phosphate → CoA + H+ + N-acetylglucosamine-6-phosphate in the cytosol. MAR04628 (EC 2.3.1.4), encoded by GNPNAT1. PMID 10777580, 13428743, 2390284.
- H2O + N-acetylglucosamine-6-phosphate → acetate + glucosamine-6-phosphate in the cytosol. MAR04629 (EC 3.5.1.25), encoded by AMDHD2 or CEMP1. Closed in the default model.
- N-acetylglucosamine-6-phosphate → N-acetylglucosamine-1-phosphate in the cytosol. MAR04631 (EC 5.4.2.3), encoded by PGM3. PMID 11004509, 1149741.
- H+ + N-acetylglucosamine-1-phosphate + UTP → PPi + UDP-N-acetylglucosamine in the cytosol. MAR04158 (EC 2.7.7.23), encoded by UAP1 or UAP1L1. PMID 6303311.
- H2O + UDP-N-acetylglucosamine → H+ + N-acetyl-D-mannosamine + UDP in the cytosol. MAR04526 (EC 5.1.3.14), encoded by GNE. PMID 10431835, 15748884, 3740419, 4337336, 5063602, 5417402, 9305887, 9305888. Closed in the default model.
- N-acetyl-D-mannosamine ⇌ N-acetylglucosamine in the cytosol. MAR04527 (EC 5.1.3.8), encoded by RENBP. PMID 10502668, 11098137, 3977862, 3995085, 6303311, 9990133.
- ATP + N-acetylglucosamine → ADP + H+ + N-acetylglucosamine-6-phosphate in the cytosol. MAR04524 (EC 2.7.1.59), encoded by NAGK. PMID 10824116, 9523722.
- ATP + N-acetyl-D-mannosamine → ADP + H+ + N-acetylmannosamine-6-phosphate in the cytosol. MAR04528 (EC 2.7.1.60), encoded by GNE. PMID 10431835, 6303311.
- H2O + N-acetylmannosamine-6-phosphate + PEP → N-acetylneuraminate-9-phosphate + Pi in the cytosol. MAR04529 (EC 2.5.1.56, 2.5.1.57), encoded by NANS. PMID 10749855, 11886839, 3977862, 6093772.
- H2O + N-acetylneuraminate-9-phosphate → N-acetylneuraminate + Pi in the cytosol. MAR04530 (EC 3.1.3.29), encoded by NANP. PMID 16237198, 6093772, 6651781.
- H+ + N-acetylneuraminate + NADH + O2 → H2O + NAD+ + neungc in the cytosol. MAR04531 (EC 1.14.18.2), no gene assigned. PMID 11522391, 12192086.
- CMP-neuNGc + PPi ⇌ CTP + neungc in the cytosol. MAR04532 (EC 2.7.7.43), encoded by CMAS. PMID 1577759, 422125, 4288894, 4803836, 9689047.
- CTP + N-acetylneuraminate → CMP-N-acetylneuraminate + PPi in the cytosol. MAR08377 (EC 2.7.7.43), encoded by CMAS.
- N-acetyl-D-mannosamine + pyruvate ⇌ N-acetylneuraminate in the cytosol. MAR08373, encoded by NPL.
- H2O + UDP-N-acetylglucosamine → H+ + N-acetyl-D-mannosamine + UDP in the endoplasmic reticulum. MAR04525 (EC 5.1.3.14), encoded by GNE. PMID 10431835, 15748884, 3740419, 4337336, 5063602, 5417402, 9305887, 9305888. Closed in the default model.
- CMP-neuNGc + H2O + NAD+ → CMP-N-acetylneuraminate + H+ + NADH + O2 in the cytosol. MAR04533 (EC 1.14.18.2), no gene assigned. PMID 11211935, 2249689, 8112313. Closed in the default model.
- CMP-neuNGc + H2O + NADP+ → CMP-N-acetylneuraminate + H+ + NADPH + O2 in the cytosol. MAR04534 (EC 1.14.18.2), no gene assigned. PMID 10052592, 1964451, 2249689.
- CMP-N-acetylneuraminate + PPi ⇌ CTP + N-acetylneuraminate in the nucleus. MAR04536 (EC 2.7.7.43), encoded by CMAS. PMID 6084482, 9689047.
- ATP + N-acetylgalactosamine → ADP + H+ + N-acetylgalactosamine-1-phosphate in the cytosol. MAR08366, no gene assigned.
- H+ + N-acetylgalactosamine-1-phosphate + UTP → PPi + UDP-N-acetyl-D-galactosamine in the cytosol. MAR08368, no gene assigned.
- UDP-N-acetyl-D-galactosamine → UDP-N-acetylglucosamine in the cytosol. MAR04159 (EC 5.1.3.7), encoded by GALE. PMID 11841944, 2820646, 656081. Closed in the default model.
- ITP + N-acetylgalactosamine → H+ + IDP + N-acetylgalactosamine-1-phosphate in the cytosol. MAR08367, no gene assigned. Closed in the default model.
- H2O + mannose-6-phosphate + PEP → 3-deoxy-D-glycero-D-galacto-2-nonulosonic acid-9-phosphate + Pi in the cytosol. MAR08371, encoded by NANS.
- 3-deoxy-D-glycero-D-galacto-2-nonulosonic acid-9-phosphate + H2O → 3-deoxy-D-glycero-D-galacto-2-nonulosonic acid + Pi in the cytosol. MAR08372, no gene assigned.
- chitin-component + H2O → N-acetylglucosamine in the cytosol. MAR08375 (EC 3.2.1.14), encoded by MANSC1 or CHI3L1 or CHIT1 or CHIA. Closed in the default model.
- chitin-component + H2O → N-acetylglucosamine in the extracellular. MAR08376 (EC 3.2.1.14), encoded by CHIA. Closed in the default model.

Subsystem: Amino sugar and nucleotide sugar metabolism